Cardiolipin Biosynthesis CL(18:0/20:4(5Z,8Z,11Z,14Z)/20:4(5Z,8Z,11Z,14Z)/16:1(9Z)) (SMP0028263, PW029140)

Organism: Homo sapiens
Category: Metabolite Pathway / Metabolic

Summary:
Cardiolipin (CL) is an important component of the inner mitochondrial membrane where it constitutes about 20% of the total lipid composition. It is essential for the optimal function of numerous enzymes that are involved in mitochondrial energy metabolism. (Wikipedia) Cardiolipin biosynthesis occurs mainly in the mitochondria, but there also exists an alternative synthesis route for CDP-diacylglycerol that takes place in the endoplasmic reticulum. This second route may supplement this pathway. All membrane-localized enzymes are coloured dark green in the image. First, dihydroxyacetone phosphate (or glycerone phosphate) from glycolysis is used by the cytosolic enzyme glycerol-3-phosphate dehydrogenase [NAD(+)] to synthesize sn-glycerol 3-phosphate. Second, the mitochondrial outer membrane enzyme glycerol-3-phosphate acyltransferase esterifies an acyl-group to the sn-1 position of sn-glycerol 3-phosphate to form 1-acyl-sn-glycerol 3-phosphate (lysophosphatidic acid or LPA). Third, the enzyme 1-acyl-sn-glycerol-3-phosphate acyltransferase converts LPA into phosphatidic acid (PA or 1,2-diacyl-sn-glycerol 3-phosphate) by esterifying an acyl-group to the sn-2 position of the glycerol backbone. PA is then transferred to the inner mitochondrial membrane to continue cardiolipin synthesis. Fourth, magnesium-dependent phosphatidate cytidylyltransferase catalyzes the conversion of PA into CDP-diacylglycerol. Fifth, CDP-diacylglycerol--glycerol-3-phosphate 3-phosphatidyltransferase synthesizes phosphatidylglycerophosphate (PGP). Sixth, phosphatidylglycerophosphatase and protein-tyrosine phosphatase dephosphorylates PGP to form phosphatidylglycerol (PG). Last, cardiolipin synthase catalyzes the synthesis of cardiolipin by transferring a phosphatidyl group from a second CDP-diacylglycerol to PG. It requires a divalent metal cation cofactor.

Proteins:
Phosphatidate cytidylyltransferase 2 (CDS2, O95674); Cardiolipin synthase (CRLS1, Q9UJA2); CDP-diacylglycerol--glycerol-3-phosphate 3-phosphatidyltransferase, mitochondrial (PGS1, Q32NB8); Glycerol-3-phosphate acyltransferase 1, mitochondrial (GPAM, Q9HCL2); Glycerol-3-phosphate dehydrogenase [NAD(+)], cytoplasmic (GPD1, P21695); Phosphatidylglycerophosphatase and protein-tyrosine phosphatase 1 (PTPMT1, Q8WUK0); 1-acyl-sn-glycerol-3-phosphate acyltransferase epsilon (AGPAT5, Q9NUQ2)

Metabolites:
Arachidonyl-CoA; CDP-DG(18:0/20:4(5Z,8Z,11Z,14Z)); CDP-DG(20:4(5Z,8Z,11Z,14Z)/16:1(9Z)); CL(18:0/20:4(5Z,8Z,11Z,14Z)/20:4(5Z,8Z,11Z,14Z)/16:1(9Z)); Coenzyme A; Cytidine monophosphate; Cytidine triphosphate; Dihydroxyacetone phosphate; Glycerol 3-phosphate; Hydrogen Ion; LPA(18:0/0:0); NAD; NADH; PA(18:0/20:4(5Z,8Z,11Z,14Z)); PG(18:0/20:4(5Z,8Z,11Z,14Z)); PGP(18:0/20:4(5Z,8Z,11Z,14Z)); Phosphate; Pyrophosphate; Stearoyl-CoA; Water

Reactions and transport:
1. NADH + Dihydroxyacetone phosphate + Hydrogen Ion => NAD + Glycerol 3-phosphate; catalyst: Glycerol-3-phosphate dehydrogenase [NAD(+)], cytoplasmic (GPD1)
2. Stearoyl-CoA + Glycerol 3-phosphate => Coenzyme A + LPA(18:0/0:0); catalyst: Glycerol-3-phosphate acyltransferase 1, mitochondrial (GPAM)
3. LPA(18:0/0:0) + Arachidonyl-CoA => Coenzyme A + PA(18:0/20:4(5Z,8Z,11Z,14Z)); catalyst: 1-acyl-sn-glycerol-3-phosphate acyltransferase epsilon (AGPAT5)
4. Cytidine triphosphate + PA(18:0/20:4(5Z,8Z,11Z,14Z)) => CDP-DG(18:0/20:4(5Z,8Z,11Z,14Z)) + Pyrophosphate; catalyst: Phosphatidate cytidylyltransferase 2 (CDS2); EC 2.7.7.41
5. CDP-DG(18:0/20:4(5Z,8Z,11Z,14Z)) + Glycerol 3-phosphate => PGP(18:0/20:4(5Z,8Z,11Z,14Z)) + Cytidine monophosphate; catalyst: CDP-diacylglycerol--glycerol-3-phosphate 3-phosphatidyltransferase, mitochondrial (PGS1); EC 2.7.8.5
6. PGP(18:0/20:4(5Z,8Z,11Z,14Z)) + Water => PG(18:0/20:4(5Z,8Z,11Z,14Z)) + Phosphate; catalyst: Phosphatidylglycerophosphatase and protein-tyrosine phosphatase 1 (PTPMT1)
7. PG(18:0/20:4(5Z,8Z,11Z,14Z)) + CDP-DG(20:4(5Z,8Z,11Z,14Z)/16:1(9Z)) => Cytidine monophosphate + CL(18:0/20:4(5Z,8Z,11Z,14Z)/20:4(5Z,8Z,11Z,14Z)/16:1(9Z)); catalyst: Cardiolipin synthase (CRLS1)

Linked pathways:
Glycolysis via Dihydroxyacetone phosphate

References:
PMID 16678169, PMID 21173190, PMID 22409430, PMID 18238778, PMID 16460752, PMID 24549054, PMID 7772607, PMID 14702039, PMID 17974005